Cofactor and Prosthetic Group Metabolism in an organism or community that the file does not name
Subsystem of SRR9206330.asm1 (Gibbons-Lab/2021_microbiome_course_data), a genome-scale metabolic model of an organism or community that the file does not name. It holds 20 reactions and 23 genes.
The model file names no subsystems; reactions are grouped by the subsystem or pathway that their identifiers have in BiGG, VMH, KEGG or MetaCyc, so a group may be only a fragment of its pathway.

- 2-Amino-4-hydroxy-6-(erythro-1,2,3-trihydroxypropyl)dihydropteridine triphosphate + 3 H2O -> Dihydroneopterin + 2 H+ + 3 Phosphate in the cytosol. Alkaline phosphatase (Dihydroneopterin), encoded by k141_57_135.
- GTP + 3 H2O -> 2 5 Diamino 6 hydroxy 4 5 phosphoribosylamino pyrimidine + Formate + 2 H+ + Diphosphate in the cytosol. GTP cyclohydrolase II, encoded by k141_220_65.
- ATP + GTP -> AMP + Guanosine 3'-diphosphate 5'-triphosphate + H+ in the cytosol. ATP:GTP 3'-diphosphotransferase (EC 2.7.6.5), encoded by k141_200_59. Rhea 22088, 22089; KEGG R00429; MetaNetX MNXR100457.
- H2O + NMN -> Phosphate + N Ribosylnicotinamide in the cytosol. Nicotinamide ribonucleotide phosphohydrolase, encoded by k141_220_42.
- Phosphate + N Ribosylnicotinamide <-> Nicotinamide + Alpha-D-Ribose 1-phosphate + H+ in the cytosol. Purine-nucleoside phosphorylase, encoded by k141_97_5.
- Nicotinate D-ribonucleoside + Phosphate <-> Nicotinate + Alpha-D-Ribose 1-phosphate + H+ in the cytosol. Nucleotide phosphatase, encoded by k141_97_5.
- Beta-Alanine + ATP + (R)-Pantoate -> AMP + (R)-Pantothenate + Diphosphate + H+ in the cytosol. Pantothenate synthase, encoded by k141_199_27.
- ATP + (R)-Pantothenate -> D-4'-Phosphopantothenate + ADP + H+ in the cytosol. Pantothenate kinase, encoded by k141_56_87.
- D-4'-Phosphopantothenate + CTP + L-Cysteine -> N-((R)-4-Phosphopantothenoyl)-L-cysteine + CMP + Diphosphate + H+ in the cytosol. Phosphopantothenate-cysteine ligase, encoded by k141_12_20.
- ATP + Pyridoxal -> ADP + Pyridoxal 5'-phosphate + H+ in the cytosol. Pyridoxal kinase, encoded by k141_127_43.
- ATP + Riboflavin C17H20N4O6 -> ADP + FMN C17H19N4O9P + H+ in the cytosol. Riboflavin kinase, encoded by k141_212_39.
- ATP + FMN C17H19N4O9P + H+ -> FAD + Diphosphate in the cytosol. FMN adenylyltransferase, encoded by k141_212_39.
- 4-(1-D-Ribitylamino)-5-aminouracil + 3,4-dihydroxy-2-butanone 4-phosphate -> 6,7-Dimethyl-8-(1-D-ribityl)lumazine + 2 H2O + Phosphate in the cytosol. Riboflavin synthase, encoded by k141_91_3.
- Fe2+ + Staphyloferrin A <-> Iron bound extracellular staphyloferrin A in the extracellular space. Staphyloferrin A Mediated Iron Acquisition, encoded by k141_12_84.
- Fe2+ + Staphyloferrin B <-> Iron bound extracellular staphyloferrin B in the extracellular space. Staphyloferrin B Mediated Iron Acquisition, encoded by k141_12_84.
- 2 Superoxide anion + 2 H+ -> Hydrogen peroxide + O2 in the cytosol. Superoxide dismutase, encoded by k141_146_101.
- Hydrogen peroxide + Reduced thioredoxin -> 2 H2O + Oxidized thioredoxin in the cytosol. Hydrogen peroxide reductase (thioredoxin) (EC 1.11.1.15, 1.11.1.16), encoded by k141_12_157 or k141_190_33 or k141_200_33 or (k141_12_157 and k141_190_33) or (k141_190_33 and k141_200_33) or (k141_200_33 and k141_297_41) or (k141_239_73 and k141_297_41) or (k141_190_33 and k141_190_34 and k141_200_33). MetaNetX MNXR104815.
- GcvH N6-(lipoyl)lysine + Glycine + H+ -> CO2 + S-Aminomethyldihydrolipoylprotein (gcvH) in the cytosol. Glycine-cleavage complex, encoded by k141_146_41 and k141_212_49.
- S-Aminomethyldihydrolipoylprotein (gcvH) + 5,6,7,8-Tetrahydrofolate -> Dihydrolipolprotein (gcvH) + 5,10-Methylenetetrahydrofolate + Ammonium in the cytosol. Glycine cleavage complex, encoded by k141_212_49 and k141_295_5.
- Dihydrolipolprotein (gcvH) + NAD+ <-> GcvH N6-(lipoyl)lysine + H+ + NADH in the cytosol. Glycine-cleavage complex, encoded by k141_212_49 and k141_229_6.